AGORA2 Fusobacterium necrophorum subsp funduliforme ATCC 51357: Pentose phosphate pathway
Organism: Fusobacterium necrophorum subsp funduliforme ATCC 51357
9 reactions and 8 genes.

1. 2-Deoxy-D-ribose-5-phosphate acetaldehyde-lyase, EC 4.1.2.4
   2-deoxy-D-ribose 5-phosphate(2-) ⇌ Acetaldehyde + Glyceraldehyde 3-phosphate  (cytosol)
   Genes: HMPREF1049_RS00255
   MetaNetX MNXR50871

2. Transaldolase, EC 2.2.1.2
   Glyceraldehyde 3-phosphate + Sedoheptulose 7-phosphate ⇌ D-Erythrose 4-phosphate + D-Fructose 6-phosphate  (cytosol)
   KEGG R01827; MetaNetX MNXR104715

3. Sedoheptulose 1,7-bisphosphate D-glyceraldehyde-3-phosphate-lyase, EC 4.1.2.13
   Sedoheptulose 1,7-bisphosphate ⇌ Dihydroxyacetone phosphate + D-Erythrose 4-phosphate  (cytosol)
   Genes: HMPREF1049_RS04330
   MetaNetX MNXR2186

4. Transketolase, EC 2.2.1.1
   D-Erythrose 4-phosphate + D-xylulose 5-phosphate(2-) ⇌ D-Fructose 6-phosphate + Glyceraldehyde 3-phosphate  (cytosol)
   Genes: 1095747.3.945_43.peg or 1095747.3.946_44.peg
   KEGG R01830; MetaNetX MNXR104869

5. Transketolase, EC 2.2.1.1
   alpha-D-Ribose 5-phosphate + D-xylulose 5-phosphate(2-) ⇌ Glyceraldehyde 3-phosphate + Sedoheptulose 7-phosphate  (cytosol)
   Genes: 1095747.3.945_43.peg or 1095747.3.946_44.peg
   MetaNetX MNXR104868

6. ATPSedoheptulose 7-phosphate 1-phosphotransferase, EC 2.7.1.11
   ATP + Sedoheptulose 7-phosphate → ADP + H+ + Sedoheptulose 1,7-bisphosphate  (cytosol)
   Genes: HMPREF1049_RS04520
   MetaNetX MNXR4174

7. Phosphoribosylpyrophosphate Synthetase, EC 2.7.6.1
   ATP + alpha-D-Ribose 5-phosphate ⇌ AMP + H+ + 5-Phospho-alpha-D-ribose 1-diphosphate  (cytosol)
   Genes: HMPREF1049_RS06035
   MetaNetX MNXR103215

8. Ribose-5-Phosphate Isomerase, EC 5.3.1.6
   alpha-D-Ribose 5-phosphate ⇌ D-ribulose 5-phosphate(2-)  (cytosol)
   Genes: 1095747.3.101_40.peg
   MetaNetX MNXR104084

9. Ribulose 5-Phosphate 3-Epimerase, EC 5.1.3.1
   D-ribulose 5-phosphate(2-) ⇌ D-xylulose 5-phosphate(2-)  (cytosol)
   Genes: HMPREF1049_RS04405
   KEGG R01529; MetaNetX MNXR104083

Genes: HMPREF1049_RS00255, HMPREF1049_RS04330, HMPREF1049_RS04520, HMPREF1049_RS06035, HMPREF1049_RS04405, 1095747.3.101_40.peg, 1095747.3.945_43.peg, 1095747.3.946_44.peg